Pathway: Phenylalanine, tyrosine and tryptophan biosynthesis - Streptomyces lydicus 103
KEGG pathway slc00400
Organism: Streptomyces lydicus 103 (Prokaryotes > Bacteria > Actinomycetota > Streptomyces)
Projected from a reference pathway through KEGG orthologs, so not all of it need apply to this organism.
Only part of this genome's gene assignments is listed here.
Class: Metabolism > Amino acid metabolism

[Reactions]
  Phosphoenolpyruvate + D-Erythrose 4-phosphate => 2-Dehydro-3-deoxy-D-arabino-heptonate 7-phosphate. Phosphoenolpyruvate + D-Erythrose 4-phosphate + H2O <=> 2-Dehydro-3-deoxy-D-arabino-heptonate 7-phosphate + Orthophosphate (R01826, EC 2.5.1.54). Catalysed by 3-deoxy-7-phosphoheptulonate synthase: SL103_08685.
  Chorismate => Anthranilate. Chorismate + Ammonia <=> Anthranilate + Pyruvate + H2O (R00985, EC 4.1.3.27). Catalysed by anthranilate synthase component I: SL103_09070.
  Chorismate => Anthranilate. Chorismate + L-Glutamine <=> Anthranilate + Pyruvate + L-Glutamate (R00986, EC 4.1.3.27). Catalysed by anthranilate synthase component I: SL103_09070.
  N-(5-Phospho-D-ribosyl)anthranilate <=> 1-(2-Carboxyphenylamino)-1-deoxy-D-ribulose 5-phosphate (R03509, EC 5.3.1.24). Catalysed by phosphoribosyl isomerase A: SL103_09025.
  Indoleglycerol phosphate <=> L-Tryptophan. L-Serine + Indoleglycerol phosphate <=> L-Tryptophan + D-Glyceraldehyde 3-phosphate + H2O (R02722, EC 4.2.1.20). Catalysed by tryptophan synthase alpha chain: SL103_09105; tryptophan synthase beta chain: SL103_09100.
  Chorismate <=> Prephenate (R01715, EC 5.4.99.5). Catalysed by chorismate mutase: SL103_13400.
  Phenylpyruvate <=> L-Phenylalanine. L-Phenylalanine + 2-Oxoglutarate <=> Phenylpyruvate + L-Glutamate (R00694, EC 2.6.1.1, 2.6.1.9). Catalysed by aspartate aminotransferase: SL103_02125; histidinol-phosphate aminotransferase: SL103_09010, SL103_09860, SL103_35330.
  3-(4-Hydroxyphenyl)pyruvate <=> L-Tyrosine. L-Tyrosine + 2-Oxoglutarate <=> 3-(4-Hydroxyphenyl)pyruvate + L-Glutamate (R00734, EC 2.6.1.1, 2.6.1.9). Catalysed by aspartate aminotransferase: SL103_02125; histidinol-phosphate aminotransferase: SL103_09010, SL103_09860, SL103_35330.
  Indoleglycerol phosphate <=> Indole. Indoleglycerol phosphate <=> Indole + D-Glyceraldehyde 3-phosphate (R02340, EC 4.2.1.20). Catalysed by tryptophan synthase alpha chain: SL103_09105; tryptophan synthase beta chain: SL103_09100.
  Indole => L-Tryptophan. L-Serine + Indole <=> L-Tryptophan + H2O (R00674, EC 4.2.1.20). Catalysed by tryptophan synthase alpha chain: SL103_09105; tryptophan synthase beta chain: SL103_09100.
